One subsystem of SRR22360825_bin.2 (ParkinsonLab/Chicken_microbiome), a genome-scale metabolic model of an organism or community that the file does not name: 4 reactions and 2 genes.

1. Ethanol:NADP+ oxidoreductase, EC 1.1.1.2
   NADP + Ethanol <-> H+ + NADPH + Acetaldehyde  (cytosol)
   Genes: k141_117097_516_1655 or k141_72776_1_1185

2. Glycerol:NADP+ oxidoreductase, EC 1.1.1.2
   NADP + Glycerol <-> H+ + NADPH + D-Glyceraldehyde  (cytosol)
   Genes: k141_117097_516_1655 or k141_72776_1_1185

3. indole-3-ethanol:NADP+ oxidoreductase, EC 1.1.1.2
   NADP + Tryptophol <-> H+ + NADPH + Indoleacetaldehyde  (cytosol)
   Genes: k141_117097_516_1655 or k141_72776_1_1185

4. 6-Hydroxyhexanoate:NADP+ oxidoreductase, EC 1.1.1.2
   NADP + 6-Hydroxyhexanoate <-> H+ + NADPH + 6-Oxohexanoate  (cytosol)
   Genes: k141_117097_516_1655 or k141_72776_1_1185

Genes: k141_117097_516_1655, k141_72776_1_1185

Subsystem: pyruvate fermentation to butanol I